Peptidoglycan biosynthesis in Pseudoalteromonas atlantica (strain T6c / ATCC BAA-1087)
Subsystem of Path2Models BMID000000141720, a genome-scale metabolic model of Pseudoalteromonas atlantica (strain T6c / ATCC BAA-1087). It holds 14 reactions and 20 genes.
The model assigns no subsystems; reactions are grouped by the KEGG pathway of their KEGG reaction, so a group may be only a fragment of its pathway. Arrows are two-way because the pipeline did not curate directions.

reaction | equation | compartment | EC | gene rule | PMID
MNXR5251_i: UDP-N-acetylmuramoyl-L-alanyl-D-glutamyl-meso-2,6-diaminoheptanedioate:D-alanyl-D-alanine ligase(ADP-forming) | H(+) + UDP-N-acetylmuramoyl-L-alanyl-D-glutamyl-6-carboxy-L-lysyl-D-alanyl-D-alanine + ADP + phosphate <-> UDP-N-acetylmuramoyl-L-alanyl-D-gamma-glutamyl-meso-2,6-diaminoheptanedioate(4-) + ATP + D-alanyl-D-alanine | intracellular | 6.3.2.10, 6.3.2.15 | Patl_3523 or MetaCyc_GHGT_3594_MONOMER | -
MNXR614_i: D-alanine:D-alanine ligase (ADP-forming) | H(+) + D-alanyl-D-alanine + ADP + phosphate <-> 2 D-alanine zwitterion + ATP | intracellular | 6.3.2.4 | Patl_3517 or MetaCyc_GHGT_3588_MONOMER | -
MNXR56012_i: UDP-N-acetylmuramoyl-L-alanyl-D-glutamyl-L-lysine:alanyl-D-alanine ligase (ADP-forming) | H(+) + ADP + UDP-N-acetyl-alpha-D-muramoyl-L-alanyl-gamma-D-glutamyl-L-lysyl-D-alanyl-D-alanine + phosphate <-> ATP + D-alanyl-D-alanine + UDP-N-acetylmuramoyl-L-alanyl-D-gamma-glutamyl-L-lysine(3-) | intracellular | 6.3.2.10 | Patl_3523 | -
MNXR5186_i: UDP-N-acetylmuramoyl-L-alanyl-D-glutamate:(L)-meso-2,6-diaminoheptanedioate gamma-ligase (ADP-forming) | H(+) + UDP-N-acetylmuramoyl-L-alanyl-D-gamma-glutamyl-meso-2,6-diaminoheptanedioate(4-) + ADP + phosphate <-> ATP + meso-2,6-diaminopimelic acid dizwitterion + UDP-N-acetylmuramoyl-L-alanyl-D-glutamate(4-) | intracellular | 6.3.2.13 | Patl_3524 or MetaCyc_GHGT_3595_MONOMER | -
MNXR5205_i: UDP-N-acetylmuramoyl-L-alanine:D-glutamate ligase(ADP-forming) | H(+) + ADP + phosphate + UDP-N-acetylmuramoyl-L-alanyl-D-glutamate(4-) <-> UDP-N-acetylmuramoyl-L-alaninate(3-) + ATP + D-glutamate | intracellular | 6.3.2.9 | Patl_3521 or MetaCyc_GHGT_3592_MONOMER | -
MNXR55986_i: UDP-N-acetylmuramate:L-alanine ligase (ADP-forming) | H(+) + UDP-N-acetylmuramoyl-L-alaninate(3-) + ADP + phosphate <-> ATP + L-alanine zwitterion + UDP-N-acetyl-alpha-D-muramate | intracellular | 6.3.2.8 | Patl_3518 or MetaCyc_GHGT_3589_MONOMER | -
MNXR56251_i: UDP-N-acetylmuramate:NADP+ oxidoreductase | H(+) + NADH(2-) + UDP-N-acetyl-3-O-(1-carboxylatovinyl)-alpha-D-glucosamine <-> UDP-N-acetyl-alpha-D-muramate + NAD(+) | intracellular | 1.1.1.158 | Patl_3999 | -
MNXR55988_i: UDP-N-acetylmuramate:NADP+ oxidoreductase | H(+) + UDP-N-acetyl-3-O-(1-carboxylatovinyl)-alpha-D-glucosamine + NADPH <-> NADP(+) + UDP-N-acetyl-alpha-D-muramate | intracellular | 1.1.1.158 | Patl_3999 or MetaCyc_GHGT_4075_MONOMER | -
MNXR56541_i: undecaprenyl-diphosphate phosphohydrolase | H2O + Undecaprenyl diphosphate <-> H(+) + ditrans,octacis-undecaprenyl phosphate + phosphate | intracellular | 3.6.1.27 | Patl_1046 or MetaCyc_GHGT_1066_MONOMER | -
MNXR59903_i: UDPMurAc(oyl-L-Ala-D-gamma-Glu-L-Lys-D-Ala-D-Ala):undecaprenyl-phosphate phospho-N-acetylmuramoyl-pentapeptide-transferase | undecaprenyldiphosphonato-N-acetylmuramoyl-L-alanyl-D-gamma-glutamyl-L-lysyl-D-alanyl-D-alanine + UMP(2-) <-> UDP-N-acetyl-alpha-D-muramoyl-L-alanyl-gamma-D-glutamyl-L-lysyl-D-alanyl-D-alanine + ditrans,octacis-undecaprenyl phosphate | intracellular | 2.7.8.13 | Patl_3522 | -
MNXR36199_i: UDP-N-acetylmuramoyl-L-alanyl-gamma-D-glutamyl-meso-2,6-diaminopimeloyl-D-alanyl-D-alanine:undecaprenyl-phosphate phospho-N-acetylmuramoyl-pentapeptide-transferase | UDP-N-acetylmuramoyl-L-alanyl-D-glutamyl-6-carboxy-L-lysyl-D-alanyl-D-alanine + ditrans,octacis-undecaprenyl phosphate <-> N-acetylmuramoyl-L-alanyl-D-glutamyl-meso-2,6-diaminopimelyl-D-alanyl-D-alanine-diphosphoundecaprenol + UMP(2-) | intracellular | 2.7.8.13 | Patl_3522 or MetaCyc_GHGT_3593_MONOMER | -
MNXR55985_i: UDP-N-acetyl-D-glucosamine:undecaprenyl-diphospho-N-acetylmuramoyl-L-alanyl-gamma-D-glutamyl-meso-2,6-diaminopimeloyl-D-alanyl-D-alanine 4-beta-N-acetylglucosaminlytransferase | H(+) + N-acetylmuramoyl-L-alanyl-D-glutamyl-meso-2,6-diaminopimelyl-D-alanyl-D-alanine-diphosphoundecaprenyl-N-acetylglucosamine + UDP <-> N-acetylmuramoyl-L-alanyl-D-glutamyl-meso-2,6-diaminopimelyl-D-alanyl-D-alanine-diphosphoundecaprenol + UDP-N-acetyl-alpha-D-glucosamine(2-) | intracellular | 2.4.1.227 | Patl_3519 or MetaCyc_GHGT_3590_MONOMER | -
MNXR55980_i: Phosphoenolpyruvate:UDP-N-acetyl-D-glucosamine 1-carboxyvinyl-transferase | UDP-N-acetyl-alpha-D-glucosamine(2-) + phosphoenolpyruvate <-> UDP-N-acetyl-3-O-(1-carboxylatovinyl)-alpha-D-glucosamine + phosphate | intracellular | 2.5.1.7 | Patl_0555 or MetaCyc_GHGT_567_MONOMER | -
MNXR55984_i: UDP-N-acetyl-D-glucosamine:N-acetyl-alpha-D-muramyl(oyl-L-Ala-gamma-D-Glu-L-Lys-D-Ala-D-Ala)-diphosphoundecaprenol 4-beta-N-acetylglucosaminlytransferase | H(+) + undecaprenyldiphosphonato-N-acetyl-(N-acetylglucosaminyl)muramoyl-L-alanyl-gamma-D-glutamyl-L-lysyl-D-alanyl-D-alanine + UDP <-> undecaprenyldiphosphonato-N-acetylmuramoyl-L-alanyl-D-gamma-glutamyl-L-lysyl-D-alanyl-D-alanine + UDP-N-acetyl-alpha-D-glucosamine(2-) | intracellular | 2.4.1.227 | Patl_3519 or MetaCyc_GHGT_3590_MONOMER | -